One subsystem of . (ModelSEED/MicrobiomeNotebooks), a genome-scale metabolic model of Ruminococcus flavefaciens: 10 reactions and 11 genes.
The model file names no subsystems; reactions are grouped by the subsystem or pathway that their identifiers have in BiGG, VMH, KEGG or MetaCyc, so a group may be only a fragment of its pathway.

reaction | equation | compartment | EC | gene rule | PMID
(S)-malate:NAD+ oxidoreductase (decarboxylating) | NAD + L-Malate -> NADH + CO2 + Pyruvate | cytosol | 1.1.1.38, 1.1.1.39 | KAAOMA_05795 | -
ATP:pyruvate,water phosphotransferase | H2O + ATP + Pyruvate -> Phosphate + AMP + Phosphoenolpyruvate + 3 H+ | cytosol | 2.7.9.2 | KAAOMA_05030 | -
phosphate:oxaloacetate carboxy-lyase (adding phosphate;phosphoenolpyruvate-forming) | H2O + CO2 + Phosphoenolpyruvate -> Phosphate + Oxaloacetate + H+ | cytosol | 4.1.1.31 | - | -
oxaloacetate carboxy-lyase (pyruvate-forming) | Oxaloacetate + H+ -> CO2 + Pyruvate | cytosol | 1.1.1.38, 1.1.1.40, 4.1.1.112 | KAAOMA_03900 and KAAOMA_03895 and KAAOMA_03900 | -
ATP:pyruvate,phosphate phosphotransferase | ATP + Phosphate + Pyruvate -> PPi + AMP + Phosphoenolpyruvate + 2 H+ | cytosol | 2.7.9.1 | KAAOMA_14810 | -
Acetyl-CoA:formate C-acetyltransferase | CoA + Pyruvate -> Acetyl-CoA + Formate | cytosol | 2.3.1.54 | KAAOMA_07825 or KAAOMA_07835 | -
Acetyl phosphate phosphohydrolase | H2O + Acetylphosphate -> Phosphate + Acetate + H+ | cytosol | 3.6.1.7 | KAAOMA_16965 | -
(S)-Malate:NADP+ oxidoreductase(oxaloacetate-decarboxylating) | NADP + L-Malate -> NADPH + CO2 + Pyruvate | cytosol | 1.1.1.40 | KAAOMA_05795 | -
(R)-S-Lactoylglutathione hydrolase | H2O + (R)-S-Lactoylglutathione -> GSH + H+ + D-Lactate | cytosol | 3.1.2.6 | KAAOMA_03115 or KAAOMA_14565 | -
(R)-S-Lactoylglutathione methylglyoxal-lyase (isomerizing) | (R)-S-Lactoylglutathione <-> GSH + 2-Oxopropanal | cytosol | 4.4.1.5 | KAAOMA_03925 | -

Subsystem: Pyruvate metabolism